Purine and Pyrimidine Biosynthesis in Bacteroides thetaiotaomicron VPI-5482
Subsystem of No description (dengxiao01/model_contorl), a genome-scale metabolic model of Bacteroides thetaiotaomicron VPI-5482. It holds 9 reactions and 9 genes.
The model file names no subsystems; reactions are grouped by the subsystem or pathway that their identifiers have in BiGG, VMH, KEGG or MetaCyc, so a group may be only a fragment of its pathway.

1. mnxr166374, EC 2.1.2.-, 6.3.1.21
   N(2)-formyl-N(1)-(5-phospho-beta-D-ribosyl)glycinamide + H(+) + ADP + phosphate ⇌ N(1)-(5-phospho-beta-D-ribosyl)glycinamide + formate + ATP  (generic compartment 1)
   Genes: purT;BT_0704

2. mnxr188247, EC 2.1.2.3, 3.5.4.10
   IMP + H2O ⇌ 5-formamido-1-(5-phospho-D-ribosyl)imidazole-4-carboxamide  (generic compartment 1)
   Genes: purH;BT_3812

3. mnxr190625, EC 2.1.2.3
   (6S)-10-formyltetrahydrofolate + 5-amino-1-(5-phospho-beta-D-ribosyl)imidazole-4-carboxamide ⇌ (6S)-5,6,7,8-tetrahydrofolate + 5-formamido-1-(5-phospho-D-ribosyl)imidazole-4-carboxamide  (generic compartment 1)
   Genes: purH;BT_3812

4. mnxr188594, EC 4.1.1.23
   orotidine 5'-phosphate + H(+) ⇌ UMP + CO2  (generic compartment 1)
   Genes: pyrF;BT_4209

5. mnxr188600, EC 2.4.2.10
   orotidine 5'-phosphate + diphosphate ⇌ 5-phospho-alpha-D-ribose 1-diphosphate + orotate  (generic compartment 1)
   Genes: pyrE;BT_3731

6. mnxr192558, EC 2.1.3.2
   L-aspartate + carbamoyl phosphate ⇌ H(+) + N-carbamoyl-L-aspartate + phosphate  (generic compartment 1)
   Genes: pyrB;BT_0742

7. mnxr192666, EC 6.3.4.4
   IMP + GTP + L-aspartate + 2 H(+) ⇌ GDP + N6-(1,2-Dicarboxyethyl)-AMP + phosphate  (generic compartment 1)
   Genes: purA;BT_1843

8. mnxr188149, EC 6.3.5.2
   GMP + diphosphate + 2 H(+) + AMP + L-glutamate ⇌ XMP + L-glutamine + ATP + H2O  (generic compartment 1)
   Genes: guaA1;BT_4265 or guaA2;BT_2419

9. mnxr190850, EC 6.3.4.2
   UTP + L-glutamine + ATP + H2O ⇌ CTP + 2 H(+) + ADP + L-glutamate + phosphate  (generic compartment 1)
   Genes: pyrG;BT_0590